One subsystem of 1262878.0 (lanl/friendlyNets), a genome-scale metabolic model of Eubacterium sp. CAG:115: 11 reactions and 5 genes.
The model file names no subsystems; reactions are grouped by the subsystem or pathway that their identifiers have in BiGG, VMH, KEGG or MetaCyc, so a group may be only a fragment of its pathway.

1. L-Tyrosine:2-oxoglutarate aminotransferase, EC 2.6.1.1, 2.6.1.5, 2.6.1.57
   2-Oxoglutarate + L-Tyrosine <-> L-Glutamate + p-hydroxyphenylpyruvate  (cytosol)
   Genes: CCY73856.1 or CCY72814.1 or CCY72282.1 or CCY72991.1 or CCY73586.1

2. chorismate pyruvate-lyase (4-hydroxybenzoate-forming), EC 4.1.3.40
   Chorismate -> 4-Hydroxybenzoate + Pyruvate  (cytosol)

3. all-trans-octaprenyl-diphosphate:4-hydroxybenzoate 3-octaprenyltransferase, EC 2.5.1.-, 2.5.1.39
   4-Hydroxybenzoate + Farnesylfarnesylgeraniol -> 3-Octaprenyl-4-hydroxybenzoate + PPi + H+  (cytosol)

4. Chorismate hydroxymutase, EC 5.4.4.2, 5.4.99.6
   Chorismate -> Isochorismate  (cytosol)

5. 2-succinyl-5-enolpyruvyl-6-hydroxy-3-cyclohexene-1-carboxylate synthase, EC 2.2.1.9
   Isochorismate + 2-Oxoglutarate + H+ -> CO2 + 2-Succinyl-5-enolpyruvyl-6-hydroxy-3-cyclohexene-1-carboxylate  (cytosol)

6. 2-succinyl-6-hydroxy-2,4-cyclohexadiene-1-carboxylate synthase, EC 4.2.99.20
   2-Succinyl-5-enolpyruvyl-6-hydroxy-3-cyclohexene-1-carboxylate -> SHCHC + Pyruvate  (cytosol)

7. (1R,6R)-6-hydroxy-2-succinylcyclohexa-2,4-diene-1-carboxylate hydrolyase (2-succinylbenzoate-forming), EC 4.2.1.113
   SHCHC -> H2O + Succinylbenzoate  (cytosol)

8. O-Succinylbenzoate:CoA ligase (AMP-forming), EC 6.2.1.26
   Succinylbenzoate + ATP + CoA -> PPi + AMP + H+ + Succinylbenzoyl-CoA  (cytosol)

9. rxn03396, EC 1.14.13.-
   2-Octaprenyl-6-methoxyphenol + NADPH + O2 -> H2O + NADP + H+ + 2-Octaprenyl-6-methoxy-1,4-benzoquinone  (cytosol)

10. rxn03397_c0, EC 2.1.1.201
   2-Octaprenyl-6-methoxy-1,4-benzoquinone + S-Adenosyl-L-methionine -> 2-Octaprenyl-3-methyl-6-methoxy-1,4-benzoquinone + S-Adenosyl-homocysteine + H+  (cytosol)

11. 2-Octaprenyl-3-methyl-6-methoxy-1,4-benzoquinone ,NADPH2:oxygen oxidoreductase, EC 1.14.13.-
   NADPH + O2 + H+ + 2-Octaprenyl-3-methyl-6-methoxy-1,4-benzoquinone -> 2-Octaprenyl-3-methyl-5-hydroxy-6-methoxy-1,4-benzoquinone + H2O + NADP  (cytosol)

Genes: CCY73856.1, CCY72814.1, CCY72282.1, CCY72991.1, CCY73586.1

Subsystem: Ubiquinone and other terpenoid-quinone biosynthesis